1290.0 (lanl/friendlyNets): Reactions with no subsystem (part 2 of 2)
Organism: Staphylococcus hominis
264 reactions and 204 genes.

134. isopentadecanoyl-phosphatidate cytidylyltransferase (rxn10223_c0), EC 2.7.7.41
   CTP + 1,2-diisopentadecanoyl-sn-glycerol 3-phosphate -> PPi + H+ + CDP-1,2-diisopentadecanoylglycerol  (cytosol)
   Genes: QKW67366.1

135. anteisopentadecanoyl-lipoteichoic acid synthesis (n=24), linked, N-acetylglucosamine substituted (rxn10314_c0), EC 2.7.8.-
   Anteisopentadecanoyllipoteichoic acid (n=24), linked, unsubstituted + 24 UDP-N-acetylglucosamine <-> Anteisopentadecanoyllipoteichoic acid (n=24), linked, N-acetyl-D-glucosamine + 24 UDP  (cytosol)
   Genes: QKW67772.1

136. 8-methyl-trans-dec-2-enoyl-ACP:NAD+ oxidoreductase (A-specific) (rxn05435_c0), EC 1.3.1.0
   8-methyl-trans-dec-2-enoyl-ACP + NADH + H+ -> 8-methyl-decanoyl-ACP + NAD  (cytosol)
   Genes: QKW67632.1

137. diacylglycerol kinase (n-C18:1) (rxn08300_c0), EC 2.7.1.107
   1,2-Diacyl-sn-glycerol dioctadec-11-enoyl + ATP <-> 1,2-dioctadec-11-enoyl-sn-glycerol 3-phosphate + ADP  (cytosol)
   Genes: QKW68304.1

138. CDP-diacylglycerol synthetase (n-C18:1) (rxn08312_c0), EC 2.7.7.41
   CTP + 1,2-dioctadec-11-enoyl-sn-glycerol 3-phosphate -> PPi + H+ + CDP-1,2-dioctadec-11-enoylglycerol  (cytosol)
   Genes: QKW67366.1

139. diacylglycerol kinase (n-C16:0) (rxn08297_c0), EC 2.7.1.107
   1,2-Diacyl-sn-glycerol dihexadecanoyl + ATP -> 1,2-dihexadecanoyl-sn-glycerol 3-phosphate + ADP  (cytosol)
   Genes: QKW68304.1

140. CDP-diacylglycerol synthetase (n-C16:0) (rxn08309_c0), EC 2.7.7.41
   CTP + 1,2-dihexadecanoyl-sn-glycerol 3-phosphate -> PPi + H+ + CDP-1,2-dihexadecanoylglycerol  (cytosol)
   Genes: QKW67366.1

141. 14-methyl-trans-pentadec-2-enoyl-ACP:NAD+ oxidoreductase (A-specific) (rxn05450_c0), EC 1.3.1.0
   14-methyl-trans-pentadec-2-enoyl-ACP + NADH + H+ -> 14-methyl-pentadecanoyl-ACP + NAD  (cytosol)
   Genes: QKW67632.1

142. Undecaprenyl-diphospho-N-acetylmuramoyl-(N-acetylglucosamine)- (rxn03406_c0), EC 6.3.1.2
   Undecaprenyl-diphospho-N-acetylmuramoyl-(N-acetylglucosamine)-L-alanyl-D-glutamyl-L-lysyl-D-alanyl-D-alanine + ATP + NH3 -> Undecaprenyl-diphospho-N-acetylmuramoyl-(N-acetylglucosamine)-L-alanyl-D-glutaminyl-L-lysyl-D-alanyl-D-alanine + ADP + Phosphate + H+  (cytosol)
   Genes: QKW67319.1

143. 10-methyl-trans-undec-2-enoyl-ACP:NAD+ oxidoreductase (A-specific) (rxn05448_c0), EC 1.3.1.0
   10-methyl-trans-undec-2-enoyl-ACP + NADH + H+ -> 10-methyl-undecanoyl-ACP + NAD  (cytosol)
   Genes: QKW67632.1

144. 6-methyl-trans-hept-2-enoyl-ACP:NAD+ oxidoreductase (A-specific) (rxn05446_c0), EC 1.3.1.0
   6-methyl-trans-hept-2-enoyl-ACP + NADH + H+ -> 6-methyl-heptanoyl-ACP + NAD  (cytosol)
   Genes: QKW67632.1

145. guanylate kinase (GMP:dATP) (rxn09562_c0)
   H+ + dATP + GMP <-> GDP + dADP  (cytosol)
   Genes: QKW67414.1

146. 6-methyl-3-hydroxy-octanoyl-ACP hydro-lyase (rxn05365_c0), EC 4.2.1.0
   6-methyl-3-hydroxy-octanoyl-ACP <-> H2O + 6-methyl-trans-oct-2-enoyl-ACP  (cytosol)
   Genes: QKW66765.1

147. 6-methyl-trans-oct-2-enoyl-ACP:NAD+ oxidoreductase (A-specific) (rxn05434_c0), EC 1.3.1.0
   6-methyl-trans-oct-2-enoyl-ACP + NADH + H+ -> 6-methyl-octanoyl-ACP + NAD  (cytosol)
   Genes: QKW67632.1

148. RNA transcription (rxn13784_c0)
   -> RNA transcription  (cytosol)
   Genes: (QKW68335.1 or QKW67961.1) and QKW68097.1 and QKW68319.1 and QKW67118.1 and (QKW66214.1 or QKW68115.1) and QKW66659.1 and (QKW68335.1 or QKW67961.1) and QKW67362.1 and QKW68114.1

149. farnesyl-diphosphate:farnesyl-diphosphate farnesyltransferase (4,4'-diapophytoene forming) (rxn11684_c0), EC 2.5.1.96
   2 Farnesyldiphosphate -> Dehydrosqualene + 2 PPi + 2 H+  (cytosol)
   Genes: QKW66354.1

150. murein D,D-carboxypeptidase (murein5p4p) (periplasm) (rxn08893_c0), EC 3.4.16.4
   two linked disacharide pentapeptide and tetrapeptide murein units (uncrosslinked, middle of chain) + H2O <-> D-Alanine + two linked disacharide tetrapeptide murein units (uncrosslinked, middle of chain)  (cytosol)
   Genes: QKW68188.1 or QKW66232.1

151. myristoyl-lipoteichoic acid synthesis (n=24), unlinked, D-alanine substituted (rxn10317_c0)
   24 D-Alanine + Myristoyllipoteichoic acid (n=24), linked, unsubstituted + 24 ATP -> Myristoyllipoteichoic acid (n=24), linked, D-alanine substituted + 24 PPi + 24 AMP + 50 H+  (cytosol)
   Genes: QKW67694.1

152. isopentadecanoyl-lipoteichoic acid synthesis (n=24), unlinked, D-alanine substituted (rxn10322_c0)
   Isopentadecanoyllipoteichoic acid (n=24), linked, unsubstituted + 24 ATP + 24 D-Alanine -> Isopentadecanoyllipoteichoic acid (n=24), linked, D-alanine substituted + 24 PPi + 24 AMP + 48 H+  (cytosol)
   Genes: QKW67694.1

153. isotetradecanoyl-lipoteichoic acid synthesis (n=24), unlinked, D-alanine substituted (rxn10321_c0)
   Isotetradecanoyllipoteichoic acid (n=24), linked, unsubstituted + 24 ATP + 24 D-Alanine -> Isotetradecanoyllipoteichoic acid (n=24), linked, D-alanine substituted + 24 PPi + 24 AMP + 48 H+  (cytosol)
   Genes: QKW67694.1

154. palmitoyl-lipoteichoic acid synthesis (n=24), unlinked, D-alanine substituted (rxn10316_c0)
   24 ATP + 24 D-Alanine + Palmitoyllipoteichoic acid (n=24), linked, unsubstituted -> Palmitoyllipoteichoic acid (n=24), linked, D-alanine substituted + 24 PPi + 24 AMP + 48 H+  (cytosol)
   Genes: QKW67694.1

155. isohexadecanoyl-lipoteichoic acid synthesis (n=24), unlinked, D-alanine substituted (rxn10324_c0)
   Isohexadecanoyllipoteichoic acid (n=24), linked, unsubstituted + 24 ATP + 24 D-Alanine -> Isohexadecanoyllipoteichoic acid (n=24), linked, D-alanine substituted + 24 PPi + 24 AMP + 48 H+  (cytosol)
   Genes: QKW67694.1

156. anteisopentadecanoyl-lipoteichoic acid synthesis (n=24), unlinked, D-alanine substituted (rxn10323_c0)
   24 ATP + 24 D-Alanine + Anteisopentadecanoyllipoteichoic acid (n=24), linked, unsubstituted -> Anteisopentadecanoyllipoteichoic acid (n=24), linked, D-alanine substituted + 24 PPi + 24 AMP + 47 H+  (cytosol)
   Genes: QKW67694.1

157. D-alanine-poly(phosphoribitol) ligase (rxn10191_c0), EC 6.1.1.13
   45 ATP + 45 D-Alanine + Prenol-45n teichoic acid -> Prenol-45n teichoic acid-alanine substituted + 45 PPi + 45 AMP + 90 H+  (cytosol)
   Genes: QKW67695.1 and QKW67694.1 and QKW67696.1

158. isoheptadecanoyl-lipoteichoic acid synthesis (n=24), unlinked, D-alanine substituted (rxn10319_c0)
   Isoheptadecanoyllipoteichoic acid (n=24), linked, unsubstituted + 24 ATP + 24 D-Alanine -> Isoheptadecanoyllipoteichoic acid (n=24), linked, D-alanine substituted + 24 PPi + 24 AMP + 48 H+  (cytosol)
   Genes: QKW67694.1

159. murein D,D-carboxypeptidase (murein5px4p) (periplasm) (rxn08890_c0), EC 3.4.16.4
   two disacharide linked murein units, pentapeptide crosslinked tetrapeptide (A2pm->D-ala) (middle of chain) + H2O <-> D-Alanine + two disacharide linked murein units, tetrapeptide corsslinked tetrapeptide (A2pm->D-ala) (middle of chain)  (cytosol)
   Genes: QKW68188.1 or QKW66232.1

160. anteisoheptadecanoyl-lipoteichoic acid synthesis (n=24), unlinked, D-alanine substituted (rxn10320_c0)
   Anteisoheptadecanoyllipoteichoic acid (n=24), linked, unsubstituted + 24 ATP + 24 D-Alanine -> Anteisoheptadecanoyllipoteichoic acid (n=24), linked, D-alanine substituted + 24 PPi + 24 AMP + 48 H+  (cytosol)
   Genes: QKW67694.1

161. stearoyl-lipoteichoic acid synthesis (n=24), unlinked, D-alanine substituted (rxn10318_c0)
   24 ATP + 24 D-Alanine + Stearoyllipoteichoic acid (n=24), linked, unsubstituted -> Stearoyllipoteichoic acid (n=24), linked, D-alanine substituted + 24 PPi + 24 AMP + 48 H+  (cytosol)
   Genes: QKW67694.1

162. murein D,D-endopeptidase (murein4px4p) (periplasm) (rxn08895_c0)
   two disacharide linked murein units, tetrapeptide corsslinked tetrapeptide (A2pm->D-ala) (middle of chain) + H2O <-> two linked disacharide tetrapeptide murein units (uncrosslinked, middle of chain)  (cytosol)
   Genes: QKW68188.1 or QKW66232.1

163. 3-hydroxyacyl-[acyl-carrier-protein] dehydratase (n-C18:1) (rxn07980_c0), EC 4.2.1.61
   (R)-3-hydroxy-cis-vacc-11-enoyl-[acyl-carrier protein] <-> trans-3-cis-11-vacceoyl-[acyl-carrier protein] + H2O  (cytosol)
   Genes: QKW66765.1

164. N-(omega)-Hydroxyarginine,NADPH:oxygen oxidoreductase (rxn00082_c0), EC 1.14.13.39
   2 N-(omega)-Hydroxyarginine + NADPH + O2 -> 2 NO + NADP + 5 H+ + 2 Citrulline  (cytosol)
   Genes: QKW66842.1

165. nitric oxide, NAD(P)H2:oxygen oxidoreductase (rxn03990_c0), EC 1.14.12.17
   NADH + 2 O2 + 2 NO -> 2 Nitrate + NAD + H+  (cytosol)
   Genes: QKW67535.1

166. nitric oxide, NADPH2:oxygen oxidoreductase (rxn03991_c0), EC 1.14.12.17
   NADPH + 2 O2 + 2 NO -> NADP + H+ + 2 Nitrate  (cytosol)
   Genes: QKW67535.1

167. aldehyde dehydrogenase (aminoacetaldehyde, NAD) (rxn05735_c0)
   Aminoacetaldehyde + H2O + NAD -> NADH + Glycine + 2 H+  (cytosol)
   Genes: QKW66837.1 or QKW66742.1

168. Acetyl-CoA:maltose O-acetyltransferase (rxn01133_c0), EC 2.3.1.79
   Acetyl-CoA + Maltose -> Acetyl-maltose + CoA  (cytosol)
   Genes: QKW66362.1

169. aminopeptidase (rxn12643_c0), EC 3.4.13.18
   Ala-Leu + H2O -> L-Leucine + L-Alanine  (cytosol)
   Genes: QKW66864.1 or QKW67147.1 or QKW67687.1

170. myristoyl-lipoteichoic acid synthesis (n=24), linked, glucose substituted (rxn10299_c0), EC 2.4.1.52
   24 UDP-glucose + Myristoyllipoteichoic acid (n=24), linked, unsubstituted <-> Myristoyllipoteichoic acid (n=24), linked, glucose substituted + 24 UDP  (cytosol)
   Genes: QKW66255.1

171. FACOAL170(anteiso) (rxn05251_c0), EC 6.2.1.3
   fa12 + ATP + CoA -> fa12coa + PPi + AMP  (cytosol)
   Genes: QKW67912.1

172. Protein biosynthesis (rxn13782_c0)
   -> Protein biosynthesis  (cytosol)
   Genes: (QKW67058.1 and QKW67987.1 and QKW68012.1 and QKW68064.1 and QKW67974.1 and QKW67964.1 and QKW66636.1 and QKW67044.1 and QKW66651.1 and QKW66649.1 and QKW67371.1 and QKW67106.1 and (QKW66646.1 or QKW67300.1) and QKW67019.1 and QKW67015.1 and QKW66657.1 and QKW68294.1 and QKW67059.1 and QKW66640.1 and QKW67473.1 and QKW67018.1 and QKW66637.1 and QKW66632.1 and QKW66855.1 and QKW66665.1 and QKW66633.1 and QKW67033.1 and QKW66973.1 and QKW67890.1 and QKW66643.1 and QKW66856.1 and QKW68098.1 and QKW68111.1 and QKW67645.1 and QKW66635.1 and QKW66854.1 and QKW66645.1 and QKW67431.1 and QKW66652.1 and QKW67385.1 and QKW66634.1 and QKW66949.1 and (QKW67969.1 or QKW67128.1 or QKW67301.1) and QKW67069.1 and QKW66639.1 and QKW67408.1 and QKW67096.1 and QKW66642.1 and QKW67387.1 and QKW67965.1 and QKW66648.1 and QKW67209.1 and QKW66647.1 and QKW68066.1 and QKW66656.1 and QKW67958.1 and QKW67470.1 and QKW67355.1 and QKW66650.1 and QKW66660.1 and QKW66982.1 and QKW67975.1 and QKW66744.1 and QKW67400.1 and QKW67959.1 and QKW67471.1 and QKW66658.1 and QKW66638.1 and (QKW66213.1 or QKW68105.1) and QKW66641.1 and QKW67042.1 and QKW66644.1) or QKW67963.1 or QKW68002.1 or QKW67960.1 or QKW67995.1 or QKW67966.1

173. polyphosphate kinase (rxn09176_c0), EC 2.7.4.1
   ATP + Phosphate <-> ADP + PPi  (cytosol)
   Genes: QKW66432.1

174. aldehyde dehydrogenase (glyoxylate, NAD) (rxn05734_c0)
   H2O + NAD + Glyoxalate <-> Oxalate + NADH + 2 H+  (cytosol)
   Genes: QKW66837.1 or QKW66742.1

175. N-Acetyl-D-glucosamine(anhydrous)N-Acetylmuramyl-tripeptide amidase (rxn08073_c0)
   N-Acetyl-D-glucosamine(anhydrous)N-Acetylmuramyl-tripeptide + H2O <-> L-alanine-D-glutamate-meso-2,6-diaminoheptanedioate + N-Acetyl-D-glucosamine(anhydrous)N-Acetylmuramic acid  (cytosol)
   Genes: QKW67546.1

176. anhydrous-N-Acetylmuramyl-tripeptide amidase (rxn08123_c0)
   1,6-anhydrous-N-Acetylmuramyl-tripeptide + H2O <-> 1,6-anhydrous-N-Acetylmuramate + L-alanine-D-glutamate-meso-2,6-diaminoheptanedioate  (cytosol)
   Genes: QKW67546.1

177. anhydrous-N-Acetylmuramyl-tetrapeptide amidase (rxn08124_c0)
   1,6-anhydrous-N-Acetylmuramyl-tetrapeptide + H2O <-> L-alanine-D-glutamate-meso-2,6-diaminoheptanedioate-D-alanine + 1,6-anhydrous-N-Acetylmuramate  (cytosol)
   Genes: QKW67546.1

178. N-Acetyl-D-glucosamine(anhydrous)N-Acetylmuramyl-tetrapeptide amidase (rxn08076_c0)
   N-Acetyl-D-glucosamine(anhydrous)N-Acetylmuramyl-tetrapeptide + H2O <-> L-alanine-D-glutamate-meso-2,6-diaminoheptanedioate-D-alanine + N-Acetyl-D-glucosamine(anhydrous)N-Acetylmuramic acid  (cytosol)
   Genes: QKW67546.1

179. isohexadecanoyl-Diacylglycerol kinase (rxn10258_c0), EC 2.7.1.107
   1,2-Diisohexadecanoyl-sn-glycerol + ATP -> ADP + 1,2-diisohexadecanoyl-sn-glycerol 3-phosphate  (cytosol)
   Genes: QKW68304.1

180. isohexadecanoyl-phosphatidate cytidylyltransferase (rxn10225_c0), EC 2.7.7.41
   1,2-diisohexadecanoyl-sn-glycerol 3-phosphate + CTP -> CDP-1,2-diisohexadecanoylglycerol + PPi + H+  (cytosol)
   Genes: QKW67366.1

181. Lysophospholipase L2 (2-acylglycerophosphoglycerol, n-C14:1) (rxn08847_c0), EC 3.1.1.5
   2-Acyl-sn-glycero-3-phosphoglycerol tetradec-7-enoyl + H2O -> H+ + Glycerophosphoglycerol + tetradecenoate  (cytosol)
   Genes: QKW67326.1 or QKW66944.1

182. iron (III) dicitrate transport via ABC system (rxn05557_c0)
   2 Citrate [extracellular space] + H2O [cytosol] + ATP [cytosol] + fe3 [extracellular space] -> 2 Citrate [cytosol] + ADP [cytosol] + Phosphate [cytosol] + H+ [cytosol] + fe3 [cytosol]
   Genes: QKW67885.1

183. diacylglycerol kinase (n-C18:0) (rxn08299_c0), EC 2.7.1.107
   1,2-Diacyl-sn-glycerol dioctadecanoyl + ATP -> ADP + 1,2-dioctadecanoyl-sn-glycerol 3-phosphate  (cytosol)
   Genes: QKW68304.1

184. CDP-diacylglycerol synthetase (n-C18:0) (rxn08311_c0), EC 2.7.7.41
   1,2-dioctadecanoyl-sn-glycerol 3-phosphate + CTP -> CDP-1,2-dioctadecanoylglycerol + PPi + H+  (cytosol)
   Genes: QKW67366.1

185. NADH:hydrogen-peroxide oxidoreductase (rxn00066_c0), EC 1.11.1.1
   NADH + H2O2 + H+ -> 2 H2O + NAD  (cytosol)
   Genes: QKW68058.1 or QKW68059.1

186. 1-Deoxy-D-xylulose kinase (rxn08380_c0), EC 2.7.1.-
   1-Deoxy-D-xylulose + ATP -> 1-deoxy-D-xylulose5-phosphate + ADP + H+  (cytosol)
   Genes: QKW66392.1

187. 3-Phospho-D-glyceroyl phosphate phosphohydrolase (rxn01103_c0), EC 3.6.1.7
   H2O + 1,3-Bisphospho-D-glycerate -> Phosphate + H+ + 3-Phosphoglycerate  (cytosol)
   Genes: QKW68311.1

188. ATP:D-fructose 6-phosphotransferase (rxn00547_c0), EC 2.7.1.1, 2.7.1.4
   D-Fructose + ATP -> ADP + H+ + D-fructose-6-phosphate  (cytosol)
   Genes: QKW66813.1

189. D-mannose-6-phosphate aldose-ketose-isomerase (rxn00559_c0), EC 5.3.1.8
   D-mannose-6-phosphate <-> D-fructose-6-phosphate  (cytosol)
   Genes: QKW66721.1

190. D-glucose-6-phosphate aldose-ketose-isomerase (rxn00558_c0), EC 5.3.1.9
   D-glucose-6-phosphate <-> D-fructose-6-phosphate  (cytosol)
   Genes: QKW67667.1

191. 11-methyl-trans-dodec-2-enoyl-ACP:NAD+ oxidoreductase (A-specific) (rxn05442_c0), EC 1.3.1.0
   11-methyl-trans-dodec-2-enoyl-ACP + NADH + H+ -> 11-methyl-dodecanoyl-ACP + NAD  (cytosol)
   Genes: QKW67632.1

192. 13-methyl-3-hydroxy-tetra-decanoyl-ACP hydro-lyase (rxn05402_c0), EC 4.2.1.0
   13-methyl-3-hydroxy-tetra-decanoyl-ACP <-> H2O + 13-methyl-trans-tetra-dec-2-enoyl-ACP  (cytosol)
   Genes: QKW66765.1

193. 13-methyl-trans-tetra-dec-2-enoyl-ACP:NAD+ oxidoreductase (A-specific) (rxn05443_c0), EC 1.3.1.0
   13-methyl-trans-tetra-dec-2-enoyl-ACP + NADH + H+ -> 13-methyl-tetra-decanoyl-ACP + NAD  (cytosol)
   Genes: QKW67632.1

194. isoheptadecanoyl-Diacylglycerol kinase (rxn10253_c0), EC 2.7.1.107
   1,2-Diisoheptadecanoyl-sn-glycerol + ATP <-> 1,2-diisoheptadecanoyl-sn-glycerol 3-phosphate + ADP  (cytosol)
   Genes: QKW68304.1

195. isoheptadecanoyl-phosphatidate cytidylyltransferase (rxn10220_c0), EC 2.7.7.41
   CTP + 1,2-diisoheptadecanoyl-sn-glycerol 3-phosphate -> PPi + H+ + CDP-1,2-diisoheptadecanoylglycerol  (cytosol)
   Genes: QKW67366.1

196. 3-hydroxyacyl-[acyl-carrier-protein] dehydratase (n-C18:0) (rxn07979_c0), EC 4.2.1.61
   R-3-Hydroxyoctadecanoyl-acyl-carrierprotein- <-> trans-octadec-2-enoyl-[acyl-carrier protein] + H2O  (cytosol)
   Genes: QKW66765.1

197. enoyl-[acyl-carrier-protein] reductase (NADH) (n-C18:0) (rxn08396_c0), EC 1.3.1.9
   NADH + H+ + trans-octadec-2-enoyl-[acyl-carrier protein] <-> Octadecanoyl-ACP + NAD  (cytosol)
   Genes: QKW67632.1

198. 3-Oxooctodecanoyl-ACP:malonyl-[acyl-carrier-protein] C-acyltransferase (decarboxylating) (rxn05460_c0), EC 2.3.1.0
   hexadecanoyl-acp + Malonyl-acyl-carrierprotein- -> CO2 + ACP + 3-Oxooctodecanoyl-ACP  (cytosol)
   Genes: QKW67652.1

199. 3-Hydroxyoctodecanoyl-ACP:NADP+ oxidoreductase (rxn05461_c0), EC 1.1.1.0
   3-Oxooctodecanoyl-ACP + NADPH + H+ <-> 3-Hydroxyoctodecanoyl-ACP + NADP  (cytosol)
   Genes: QKW67393.1 or QKW67348.1

200. trans-Octodec-2-enoyl-ACP hydro-lyase (rxn05462_c0), EC 4.2.1.0
   3-Hydroxyoctodecanoyl-ACP <-> trans-Octodec-2-enoyl-ACP + H2O  (cytosol)
   Genes: QKW66765.1

201. isopentadecanoyl-lipoteichoic acid synthesis (n=24), linked, N-acetylglucosamine substituted (rxn10313_c0), EC 2.7.8.-
   24 UDP-N-acetylglucosamine + Isopentadecanoyllipoteichoic acid (n=24), linked, unsubstituted <-> Isopentadecanoyllipoteichoic acid (n=24), linked, N-acetyl-D-glucosamine + 24 UDP  (cytosol)
   Genes: QKW67772.1

202. anteisopentadecanoyl-Diacylglycerol kinase (rxn10257_c0), EC 2.7.1.107
   1,2-Dianteisopentadecanoyl-sn-glycerol + ATP <-> ADP + 1,2-dianteisopentadecanoyl-sn-glycerol 3-phosphate  (cytosol)
   Genes: QKW68304.1

203. anteisopentadecanoyl-phosphatidate cytidylyltransferase (rxn10224_c0), EC 2.7.7.41
   1,2-dianteisopentadecanoyl-sn-glycerol 3-phosphate + CTP -> PPi + H+ + CDP-1,2-dianteisopentadecanoylglycerol  (cytosol)
   Genes: QKW67366.1

204. 5'-nucleotidase (dIMP) (rxn09010_c0), EC 3.1.3.5
   dIMP + H2O -> Phosphate + Deoxyinosine  (cytosol)
   Genes: QKW67764.1

205. 9-methyl-3-hydroxy-decanoyl-ACP hydro-lyase (rxn05394_c0), EC 4.2.1.0
   9-methyl-3-hydroxy-decanoyl-ACP <-> 9-methyl-trans-dec-2-enoyl-ACP + H2O  (cytosol)
   Genes: QKW66765.1

206. 9-methyl-trans-dec-2-enoyl-ACP:NAD+ oxidoreductase (A-specific) (rxn05441_c0), EC 1.3.1.0
   NADH + H+ + 9-methyl-trans-dec-2-enoyl-ACP -> 9-methyl-decanoyl-ACP + NAD  (cytosol)
   Genes: QKW67632.1

207. Lysophospholipase L2 (2-acylglycerophosphoethanolamine, n-C14:1) (rxn08840_c0), EC 3.1.1.5
   2-Acyl-sn-glycero-3-phosphoethanolamine tetradec-7-enoyl + H2O -> H+ + Glycerophosphoethanolamine + tetradecenoate  (cytosol)
   Genes: QKW67326.1 or QKW66944.1

208. 10-methyl-trans-dodec-2-enoyl-ACP:NAD+ oxidoreductase (A-specific) (rxn05436_c0), EC 1.3.1.0
   10-methyl-trans-dodec-2-enoyl-ACP + NADH + H+ -> 10-methyl-dodecanoyl-ACP + NAD  (cytosol)
   Genes: QKW67632.1

209. FACOAL140(ISO) (rxn05247_c0), EC 6.2.1.3
   fa1 + ATP + CoA -> fa1coa + PPi + AMP  (cytosol)
   Genes: QKW67912.1

210. isotetradecanoyl-lipoteichoic acid synthesis (n=24), linked, glucose substituted (rxn10303_c0), EC 2.4.1.52
   24 UDP-glucose + Isotetradecanoyllipoteichoic acid (n=24), linked, unsubstituted <-> Isotetradecanoyllipoteichoic acid (n=24), linked, glucose substituted + 24 UDP  (cytosol)
   Genes: QKW66255.1

211. PPTT (rxn03892_c0), EC 2.5.1.-, 2.5.1.33
   Isopentenyldiphosphate + pendp -> PPi + H+ + all-trans-Hexaprenyl diphosphate  (cytosol)
   Genes: QKW67195.1 or QKW67193.1

212. trans-hexaprenyltranstransferase (rxn03891_c0), EC 2.5.1.-, 2.5.1.30
   Isopentenyldiphosphate + all-trans-Hexaprenyl diphosphate -> all-trans-Heptaprenyl diphosphate + PPi + H+  (cytosol)
   Genes: QKW67193.1 and QKW67195.1

213. rxn12008 (rxn12008_c0), EC 2.5.1.-
   Isopentenyldiphosphate + all-trans-Heptaprenyl diphosphate -> PPi + H+ + Farnesylfarnesylgeraniol  (cytosol)

214. 4-methyl-trans-pent-2-enoyl-ACP:NAD+ oxidoreductase (A-specific) (rxn05445_c0), EC 1.3.1.0
   4-methyl-trans-pent-2-enoyl-ACP + NADH + H+ -> 4-methyl-pentanoyl-ACP + NAD  (cytosol)
   Genes: QKW67632.1

215. 12-methyl-trans-tridec-2-enoyl-ACP:NAD+ oxidoreductase (A-specific) (rxn05449_c0), EC 1.3.1.0
   12-methyl-trans-tridec-2-enoyl-ACP + NADH + H+ -> 12-methyl-tridecanoyl-ACP + NAD  (cytosol)
   Genes: QKW67632.1

216. FACOAL170(ISO) (rxn05252_c0), EC 6.2.1.3
   fa11 + ATP + CoA -> fa11coa + PPi + AMP  (cytosol)
   Genes: QKW67912.1

217. Lysophospholipase L1 (2-acylglycerophosphoethanolamine, n-C18:0) (periplasm) (rxn08808_c0), EC 3.1.1.5
   H2O + H+ + L-2-Lysophosphatidylethanolamine -> Glycerophosphoethanolamine + ocdca  (cytosol)
   Genes: QKW67326.1 or QKW66944.1

218. isohexadecanoyl-lipoteichoic acid synthesis (n=24), linked, glucose substituted (rxn10306_c0), EC 2.4.1.52
   24 UDP-glucose + Isohexadecanoyllipoteichoic acid (n=24), linked, unsubstituted <-> Isohexadecanoyllipoteichoic acid (n=24), linked, glucose substituted + 24 UDP  (cytosol)
   Genes: QKW66255.1

219. 14-methyl-trans-hexa-dec-2-enoyl-ACP:NAD+ oxidoreductase (A-specific) (rxn05438_c0), EC 1.3.1.0
   14-methyl-trans-hexa-dec-2-enoyl-ACP + NADH + H+ -> 14-methyl-hexa-decanoyl-ACP + NAD  (cytosol)
   Genes: QKW67632.1

220. FACOAL150(ISO) (rxn05249_c0), EC 6.2.1.3
   fa3 + ATP + CoA -> fa3coa + PPi + AMP  (cytosol)
   Genes: QKW67912.1

221. 3-Hydroxy-2-methylpropanoate:NAD+ oxidoreductase (rxn01480_c0), EC 1.1.1.31
   3-Hydroxyisobutyrate + NAD <-> 3-Oxo-2-methylpropanoate + NADH + H+  (cytosol)
   Genes: QKW66559.1

222. Dihydrolipoamide:NAD+ oxidoreductase (rxn01241_c0), EC 1.8.1.4
   NAD + Dihydrolipoamide <-> NADH + H+ + Lipoamide  (cytosol)
   Genes: QKW68206.1 or QKW67503.1 or QKW67158.1

223. isohexadecanoyl-lipoteichoic acid synthesis (n=24), linked, N-acetylglucosamine substituted (rxn10315_c0), EC 2.7.8.-
   24 UDP-N-acetylglucosamine + Isohexadecanoyllipoteichoic acid (n=24), linked, unsubstituted <-> Isohexadecanoyllipoteichoic acid (n=24), linked, N-acetyl-D-glucosamine + 24 UDP  (cytosol)
   Genes: QKW67772.1

224. Lysophospholipase L2 (2-acylglycerophosphotidate, n-C14:1) (rxn08819_c0), EC 3.1.1.5
   2-tetradec-7-enoyl-sn-glycerol 3-phosphate + H2O -> 2 H+ + Glycerol-3-phosphate + tetradecenoate  (cytosol)
   Genes: QKW67326.1 or QKW66944.1

225. murein D,D-endopeptidase (murein4px4px4p) (periplasm) (rxn08898_c0)
   three disacharide linked murein units (tetrapeptide crosslinked tetrapeptide (A2pm->D-ala) & tetrapeptide corsslinked tetrapeptide (A2pm->D-ala)) (middle of chain) + H2O <-> three disacharide linked murein units (tetrapeptide crosslinked tetrapeptide (A2pm->D-ala), one uncrosslinked tetrapaptide) (middle of chain)  (cytosol)
   Genes: QKW68188.1 or QKW66232.1

226. diacylglycerol kinase (n-C12:0) (rxn08294_c0), EC 2.7.1.107
   1,2-Diacyl-sn-glycerol didodecanoyl + ATP -> ADP + 1,2-didodecanoyl-sn-glycerol 3-phosphate  (cytosol)
   Genes: QKW68304.1

227. CDP-diacylglycerol synthetase (n-C12:0) (rxn08306_c0), EC 2.7.7.41
   1,2-didodecanoyl-sn-glycerol 3-phosphate + CTP -> CDP-1,2-didodecanoylglycerol + PPi + H+  (cytosol)
   Genes: QKW67366.1

228. 4-methyl-trans-hex-2-enoyl-ACP:NAD+ oxidoreductase (A-specific) (rxn05433_c0), EC 1.3.1.0
   4-methyl-trans-hex-2-enoyl-ACP + NADH + H+ -> 4-methyl-hexanoyl-ACP + NAD  (cytosol)
   Genes: QKW67632.1

229. 8-methyl-trans-non-2-enoyl-ACP:NAD+ oxidoreductase (A-specific) (rxn05447_c0), EC 1.3.1.0
   8-methyl-trans-non-2-enoyl-ACP + NADH + H+ -> 8-methyl-nonanoyl-ACP + NAD  (cytosol)
   Genes: QKW67632.1

230. Undecaprenyl-diphospho-N-acetylmuramoyl-(N-acetylglucosamine)- (rxn03409_c0), EC 6.3.1.2
   ATP + NH3 + Undecaprenyl-diphospho-N-acetylmuramoyl--N-acetylglucosamine-L-ala-D-glu-meso-2-6-diaminopimeloyl-D-ala-D-ala -> Undecaprenyl-diphospho-N-acetylmuramoyl-(N-acetylglucosamine)-L-alanyl-D-glutaminyl-meso-2,6-diaminopimeloyl-D-alanyl-D-alanine + ADP + Phosphate + H+  (cytosol)
   Genes: QKW67319.1

231. CDP-glycerol:poly(glycerophosphate) glycerophosphotransferase (rxn10192_c0), EC 2.7.8.12
   45 CDPglycerol + N-Acetyl-beta-D-mannosaminyl-1,4-N-acetyl-D- glucosaminyldiphosphoundecaprenol <-> 45 CMP + 45 H+ + Prenol-45n teichoic acid  (cytosol)
   Genes: QKW67863.1

232. Poly(glycerol-phosphate) alpha-glucosyltransferase (rxn10193_c0), EC 2.4.1.52
   45 UDP-glucose + Prenol-45n teichoic acid -> 45 UDP + Prenol-45n teichoic acid-glucose substituted  (cytosol)

233. 3-hydroxyacyl-[acyl-carrier-protein] dehydratase (n-C14:1) (rxn07977_c0), EC 4.2.1.61
   (R)-3-hydroxy-cis-myristol-7-eoyl-[acyl-carrier protein] <-> trans-3-cis-7-myristoleoyl-[acyl-carrier protein] + H2O  (cytosol)
   Genes: QKW66765.1

234. Acetamide amidohydrolase (rxn00231_c0), EC 3.5.1.4
   Acetamide + H2O -> NH3 + Acetate  (cytosol)
   Genes: QKW66818.1

235. myristoyl-lipoteichoic acid synthesis (n=24), linked, N-acetylglucosamine substituted (rxn10308_c0), EC 2.7.8.-
   24 UDP-N-acetylglucosamine + Myristoyllipoteichoic acid (n=24), linked, unsubstituted <-> Myristoyllipoteichoic acid (n=24), linked, N-acetyl-D-glucosamine + 24 UDP  (cytosol)
   Genes: QKW67772.1

236. isotetradecanoyl-Diacylglycerol kinase (rxn10255_c0), EC 2.7.1.107
   1,2-Diisotetradecanoyl-sn-glycerol + ATP <-> ADP + 1,2-diisotetradecanoyl-sn-glycerol 3-phosphate  (cytosol)
   Genes: QKW68304.1

237. isotetradecanoyl-phosphatidate cytidylyltransferase (rxn10222_c0), EC 2.7.7.41
   1,2-diisotetradecanoyl-sn-glycerol 3-phosphate + CTP -> CDP-1,2-diisotetradecanoylglycerol + PPi + H+  (cytosol)
   Genes: QKW67366.1

238. isotetradecanoyl-lipoteichoic acid synthesis (n=24), linked, N-acetylglucosamine substituted (rxn10312_c0), EC 2.7.8.-
   24 UDP-N-acetylglucosamine + Isotetradecanoyllipoteichoic acid (n=24), linked, unsubstituted <-> Isotetradecanoyllipoteichoic acid (n=24), linked, N-acetyl-D-glucosamine + 24 UDP  (cytosol)
   Genes: QKW67772.1

239. polyphosphate kinase (rxn00104_c0), EC 2.7.4.1
   ATP + PPi + H+ <-> ADP + Triphosphate  (cytosol)
   Genes: QKW66432.1

240. adenylate kinase (Inorganic triphosphate) (rxn10052_c0)
   Triphosphate + AMP <-> ADP + PPi  (cytosol)
   Genes: QKW66654.1

241. 5-methyl-trans-hex-2-enoyl-ACP:NAD+ oxidoreductase (A-specific) (rxn05439_c0), EC 1.3.1.0
   5-methyl-trans-hex-2-enoyl-ACP + NADH + H+ -> 5-methyl-hexanoyl-ACP + NAD  (cytosol)
   Genes: QKW67632.1

242. Nucleoside triphosphate pyrophosphorylase (dttp) (rxn09014_c0), EC 3.6.1.-
   H2O + TTP -> PPi + 2 H+ + dTMP  (cytosol)
   Genes: QKW67999.1

243. diacylglycerol kinase (n-C14:0) (rxn08295_c0), EC 2.7.1.107
   1,2-Diacyl-sn-glycerol ditetradecanoyl + ATP -> ADP + 1,2-ditetradecanoyl-sn-glycerol 3-phosphate  (cytosol)
   Genes: QKW68304.1

244. CDP-diacylglycerol synthetase (n-C14:0) (rxn08307_c0), EC 2.7.7.41
   1,2-ditetradecanoyl-sn-glycerol 3-phosphate + CTP -> PPi + H+ + CDP-1,2-ditetradecanoylglycerol  (cytosol)
   Genes: QKW67366.1

245. diacylglycerol kinase (n-C16:1) (rxn08298_c0), EC 2.7.1.107
   1,2-Diacyl-sn-glycerol dihexadec-9-enoyl + ATP -> ADP + 1,2-dihexadec-9-enoyl-sn-glycerol 3-phosphate  (cytosol)
   Genes: QKW68304.1

246. CDP-diacylglycerol synthetase (n-C16:1) (rxn08310_c0), EC 2.7.7.41
   1,2-dihexadec-9-enoyl-sn-glycerol 3-phosphate + CTP -> CDP-1,2-dihexadec-9-enoylglycerol + PPi + H+  (cytosol)
   Genes: QKW67366.1

247. rxn04132 (rxn04132_c0)
   5-Hydroxyisourate + H2O -> CO2 + H+ + (R)-Allantoin  (cytosol)

248. rxn04133 (rxn04133_c0)
   H2O + 5-Hydroxyisourate -> Allantoin + CO2 + H+  (cytosol)

249. RXN-13329 (rxn23589_c0)
   NH3 + Glyoxalate -> H2O + Iminoglycine  (cytosol)

250. enterobactin Fe(III) binding (spontaneous) (rxn08502_e0)
   Enterobactin + fe3 -> Fe-enterochlin  (extracellular space)

251. TECA4S (rxn10197_c0)
   30 UDP-N-acetyl-D-galactosamine + H2O + 30 UDP-glucose -> 30 UDP + 30 H+ + 30 UMP + tcam  (cytosol)

252. stearoyl-UDP-glucosyltransferase (monoglucosyl) (rxn10282_c0)
   UDP-glucose + 1,2-Diacyl-sn-glycerol dioctadecanoyl -> Monoglucosyl-1,2 distearoylglycerol + UDP  (cytosol)

253. stearoyl-UDP-glucosyltransferase (diglucosyl) (rxn10273_c0)
   UDP-glucose + Monoglucosyl-1,2 distearoylglycerol -> UDP + Diglucosyl-1,2 distearoylglycerol  (cytosol)

254. stearoyl-lipoteichoic acid synthesis (n=24), linked, unsubstituted (rxn10291_c0), EC 2.7.8.12
   Diglucosyl-1,2 distearoylglycerol + 24 CDPglycerol -> 24 CMP + 24 H+ + Stearoyllipoteichoic acid (n=24), linked, unsubstituted  (cytosol)

255. stearoyl-lipoteichoic acid synthesis (n=24), linked, N-acetylglucosamine substituted (rxn10309_c0), EC 2.7.8.-
   Stearoyllipoteichoic acid (n=24), linked, unsubstituted + 24 UDP-N-acetylglucosamine <-> Stearoyllipoteichoic acid (n=24), linked, N-acetyl-D-glucosamine + 24 UDP  (cytosol)
   Genes: QKW67772.1

256. stearoyl-lipoteichoic acid synthesis (n=24), linked, glucose substituted (rxn10300_c0), EC 2.4.1.52
   24 UDP-glucose + Stearoyllipoteichoic acid (n=24), linked, unsubstituted <-> Stearoyllipoteichoic acid (n=24), linked, glucose substituted + 24 UDP  (cytosol)
   Genes: QKW66255.1

257. Adenosine 3',5'-bisphosphate 3'-phosphohydrolase (rxn00137_c0), EC 3.1.3.7
   H2O + Adenosine 3-5-bisphosphate -> Phosphate + AMP  (cytosol)

258. 1,4-alpha-glucan-branching enzyme (rxn05740_c0)
   Phosphate + Glycogen -> Glucose-1-phosphate + glycogen(n-1)  (cytosol)

259. riboflavin synthase alpha chain (rxn11279_c0)
   5-Amino-6--5-phosphoribitylaminouracil + 4--1-D-Ribitylamino-5-aminouracil -> Phosphate + 2 6-7-Dimethyl-8--1-D-ribityllumazine  (cytosol)

260. CYSTATHIONASE-RXN (rxn19346_c0)
   H2O + (2R)-2-azaniumyl-4-{[(2R)-2-azaniumyl-2-carboxylatoethyl]sulfanyl}butanoate -> L-Cysteine + L-Homoserine  (cytosol)

261. GLYCOLALD-DEHYDROG-RXN (rxn30685_c0)
   NAD + Glycolaldehyde -> NADH + Glycolate  (cytosol)

262. uridine phosphorylase (rxn11285_c0)
   Phosphate + Deoxyuridine -> Uracil + Ribose 1-phosphate  (cytosol)

263. biotin-carboxyl-carrier-protein:carbon-dioxide ligase (ADP-forming) (rxn06672_c0), EC 6.3.4.14
   H2CO3 + Holo-[carboxylase] + ATP -> Carboxybiotin-carboxyl-carrier protein + ADP + Phosphate + H+  (cytosol)
   Genes: QKW67149.1 and QKW67207.1 and QKW67150.1

264. Acetyl-CoA:carbon-dioxide ligase (ADP-forming) (rxn06673_c0), EC 6.4.1.2
   Acetyl-CoA + Carboxybiotin-carboxyl-carrier protein -> Malonyl-CoA + Holo-[carboxylase]  (cytosol)
   Genes: QKW67000.1 and QKW66999.1